Drug metabolism in Streptococcus pneumoniae GA17328
Subsystem of AGORA2 Streptococcus pneumoniae GA17328, a genome-scale metabolic model of Streptococcus pneumoniae GA17328, version 2.01. It holds 5 reactions and 3 genes.

1. Chloramphenicol Microbiota nitroreduction
   Chloramphenicol + proton + Nicotinamide adenine dinucleotide phosphate - reduced <-> Water + Nicotinamide adenine dinucleotide phosphate + Nitrosochloramphenicol  (cytosol)
   Genes: 760790.3.661.peg

2. Clonazepam Microbiota nitroreduction
   Clonazepam + 3 proton + 3 Nicotinamide adenine dinucleotide phosphate - reduced <-> 7-Aminoclonazepam + 2 Water + 3 Nicotinamide adenine dinucleotide phosphate  (cytosol)
   Genes: 760790.3.661.peg

3. Cytidine Deaminase (Gemcitabine)
   Gemcitabine + Water + proton -> 2,2-Difluorodeoxyuridine + Ammonium  (cytosol)
   Genes: 760790.3.889.peg

4. B-Galactosidase (Lactulose), Extracellular
   Water + Lactulose -> D-Fructose + D-Galactose  (extracellular space)
   Genes: 760790.3.685_8.peg

5. Nitrazepam Microbiota nitroreduction
   3 proton + 3 Nicotinamide adenine dinucleotide phosphate - reduced + Nitrazepam, Benzalin, Neozepam <-> 7-Amino Nitrozepam + 2 Water + 3 Nicotinamide adenine dinucleotide phosphate  (cytosol)
   Genes: 760790.3.661.peg

Genes: 760790.3.661.peg, 760790.3.889.peg, 760790.3.685_8.peg